Valine, leucine and isoleucine degradation in an organism that the file does not name
Subsystem of ecModel_batch_improved (Yeast-Species-GEMs, ec_yHMPu5000034710_Kluyveromyces_dobzhanskii_GEM), a genome-scale metabolic model of an organism that the file does not name. It holds 59 reactions and 18 genes.

reaction | equation | compartment | EC | gene rule | PMID
acetyl-CoA C-acyltransferase (palmitoyl-CoA) | 3-oxooctadecanoyl-CoA + CoA → acetyl-CoA + palmitoyl-CoA | peroxisome | 2.3.1.16 | A0A0A8LCC7_9SACH | -
acetyl-CoA C-acyltransferase (tetracosanoyl-CoA) | 3-oxohexacosanoyl-CoA + CoA → acetyl-CoA + tetracosanoyl-CoA | peroxisome | 2.3.1.16 | A0A0A8LCC7_9SACH | -
acetyl-CoA C-acyltransferase (myristoyl-CoA) | 3-oxopalmitoyl-CoA + CoA → acetyl-CoA + myristoyl-CoA | peroxisome | 2.3.1.16 | A0A0A8LCC7_9SACH | -
acetyl-CoA C-acyltransferase (lauroyl-CoA) | 3-oxotetradecanoyl-CoA + CoA → acetyl-CoA + lauroyl-CoA | peroxisome | 2.3.1.16 | A0A0A8LCC7_9SACH | -
acetyl-CoA C-acyltransferase (octanoyl-CoA) | 3-oxodecanoyl-CoA + CoA → acetyl-CoA + octanoyl-CoA | peroxisome | 2.3.1.16 | A0A0A8LCC7_9SACH | -
acetyl-CoA C-acyltransferase (decanoyl-CoA) | 3-oxolauroyl-CoA + CoA → acetyl-CoA + decanoyl-CoA | peroxisome | 2.3.1.16 | A0A0A8LCC7_9SACH | -
aldehyde dehydrogenase (acetaldehyde, NADP) | acetaldehyde + H2O + NADP(+) → acetate + 2 H+ + NADPH | cytoplasm | 1.2.1.4 | A0A0A8L867_9SACH or A0A0A8L498_9SACH or A0A0A8L7U3_9SACH | -
aldehyde dehydrogenase (acetylaldehyde, NAD) | acetaldehyde + H2O + NAD → acetate + 2 H+ + NADH | mitochondrion | 1.2.1.5 | A0A0A8L867_9SACH or A0A0A8L498_9SACH or A0A0A8L7U3_9SACH | -
aldehyde dehydrogenase (acetylaldehyde, NADP) | acetaldehyde + H2O + NADP(+) → acetate + 2 H+ + NADPH | mitochondrion | 1.2.1.5 | A0A0A8L867_9SACH or A0A0A8L498_9SACH or A0A0A8L7U3_9SACH | -
aldehyde dehydrogenase (indole-3-acetaldehyde, NAD) | H2O + indol-3-ylacetaldehyde + NAD → 2 H+ + indole-3-acetate + NADH | mitochondrion | 1.2.1.5 | A0A0A8L867_9SACH or A0A0A8L498_9SACH or A0A0A8L7U3_9SACH | -
aldehyde dehydrogenase (indole-3-acetaldehyde, NADP) | H2O + indol-3-ylacetaldehyde + NADP(+) → 2 H+ + indole-3-acetate + NADPH | cytoplasm | 1.2.1.4 | A0A0A8L867_9SACH or A0A0A8L498_9SACH or A0A0A8L7U3_9SACH | -
aldehyde dehydrogenase (indole-3-acetaldehyde, NADP) | H2O + indol-3-ylacetaldehyde + NADP(+) → 2 H+ + indole-3-acetate + NADPH | mitochondrion | 1.2.1.5 | A0A0A8L867_9SACH or A0A0A8L498_9SACH or A0A0A8L7U3_9SACH | -
Aminobutyraldehyde dehydrogenase | 4-aminobutanal + H2O + NAD → gamma-aminobutyrate + 2 H+ + NADH | mitochondrion | 1.2.1.5 | A0A0A8L867_9SACH or A0A0A8L498_9SACH or A0A0A8L7U3_9SACH | -
acetyl-CoA C-acyltransferase (acetyl-CoA) | CoA + acetoacetyl-CoA → 2 acetyl-CoA | peroxisome | 2.3.1.16 | A0A0A8LCC7_9SACH | -
acetyl-CoA C-acyltransferase (butanoyl-CoA) | CoA + 3-oxohexanoyl-CoA → acetyl-CoA + butanoyl-CoA | peroxisome | 2.3.1.16 | A0A0A8LCC7_9SACH | -
acetyl-CoA C-acyltransferase (hexanoyl-CoA) | CoA + 3-oxooctanoyl-CoA → acetyl-CoA + hexanoyl-CoA | peroxisome | 2.3.1.16 | A0A0A8LCC7_9SACH | -
acetyl-CoA C-acyltransferase (stearoyl-CoA) | CoA + 3-oxoicosanoyl-CoA → acetyl-CoA + stearoyl-CoA | peroxisome | 2.3.1.16 | A0A0A8LCC7_9SACH | -
acetyl-CoA C-acyltransferase (icosanoyl-CoA) | CoA + 3-oxodocosanoyl-CoA → acetyl-CoA + icosanoyl-CoA | peroxisome | 2.3.1.16 | A0A0A8LCC7_9SACH | -
acetyl-CoA C-acyltransferase (docosanoyl-CoA) | CoA + 3-oxotetracosanoyl-CoA → acetyl-CoA + docosanoyl-CoA | peroxisome | 2.3.1.16 | A0A0A8LCC7_9SACH | -
acetyl-CoA C-acyltransferase (cis-tetradec-7-enoyl-CoA) | CoA + 3-oxo-cis-hexadec-9-enoyl-CoA → acetyl-CoA + cis-tetradec-7-enoyl-CoA | peroxisome | 2.3.1.16 | A0A0A8LCC7_9SACH | -
acetyl-CoA C-acyltransferase (cis-dodec-5-enoyl-CoA) | CoA + 3-oxo-cis-tetradec-7-enoyl-CoA → acetyl-CoA + cis-dodec-5-enoyl-CoA | peroxisome | 2.3.1.16 | A0A0A8LCC7_9SACH | -
acetyl-CoA C-acyltransferase (cis-dec-3-enoyl-CoA) | CoA + 3-oxo-cis-dodec-5-enoyl-CoA → acetyl-CoA + cis-dec-3-enoyl-CoA | peroxisome | 2.3.1.16 | A0A0A8LCC7_9SACH | -
acetyl-CoA C-acyltransferase (cis-hexadec-7-enoyl-CoA) | CoA + 3-oxo-cis-octadec-9-enoyl-CoA → acetyl-CoA + cis-hexadec-7-enoyl-CoA | peroxisome | 2.3.1.16 | A0A0A8LCC7_9SACH | -
acetyl-CoA C-acyltransferase (cis-tetradec-5-enoyl-CoA) | CoA + 3-oxo-cis-hexadec-7-enoyl-CoA → acetyl-CoA + cis-tetradec-5-enoyl-CoA | peroxisome | 2.3.1.16 | A0A0A8LCC7_9SACH | -
acetyl-CoA C-acyltransferase (cis-dodec-3-enoyl-CoA) | CoA + 3-oxo-cis-tetradec-5-enoyl-CoA → acetyl-CoA + cis-dodec-3-enoyl-CoA | peroxisome | 2.3.1.16 | A0A0A8LCC7_9SACH | -
2-oxo-4-methyl-3-carboxypentanoate decarboxylation (No1) | (2S)-2-isopropyl-3-oxosuccinate + H+ + 2.2474e-07 prot_A0A0A8L135 → 4-methyl-2-oxopentanoate + CO2 | cytoplasm | - | A0A0A8L135_9SACH | -
leucine transaminase (reversible) (No1) | 4-methyl-2-oxopentanoate + L-glutamate + 2.584e-07 prot_A0A0A8L135 → 2-oxoglutarate + L-leucine | cytoplasm | - | A0A0A8L135_9SACH | -
4-aminobutyrate transaminase | 2-oxoglutarate + gamma-aminobutyrate → L-glutamate + succinic semialdehyde | cytoplasm | 2.6.1.19 | A0A0A8LDA0_9SACH | -
isoleucine transaminase (reversible) (No1) | (S)-3-methyl-2-oxopentanoate + L-glutamate + 2.584e-07 prot_A0A0A8L135 → 2-oxoglutarate + L-isoleucine | cytoplasm | - | A0A0A8L135_9SACH | -
isoleucine transaminase (No1) | 2-oxoglutarate + L-isoleucine + 2.584e-07 prot_A0A0A8L135 → (S)-3-methyl-2-oxopentanoate + L-glutamate | cytoplasm | - | A0A0A8L135_9SACH | -
valine transaminase (reversible) (No1) | 3-methyl-2-oxobutanoate + L-glutamate + 2.584e-07 prot_A0A0A8L135 → 2-oxoglutarate + L-valine | cytoplasm | - | A0A0A8L135_9SACH | -
leucine transaminase (No1) | 2-oxoglutarate + L-leucine + 3.0933e-07 prot_A0A0A8L135 → 4-methyl-2-oxopentanoate + L-glutamate | cytoplasm | - | A0A0A8L135_9SACH | -
valine transaminase (No1) | 2-oxoglutarate + L-valine + 2.2474e-07 prot_A0A0A8L135 → 3-methyl-2-oxobutanoate + L-glutamate | cytoplasm | - | A0A0A8L135_9SACH | -
2-oxo-4-methyl-3-carboxypentanoate decarboxylation (No1) | (2S)-2-isopropyl-3-oxosuccinate [mitochondrion] + H+ [mitochondrion] + 2.2474e-07 prot_A0A0A8L135 [cytoplasm] → 4-methyl-2-oxopentanoate [mitochondrion] + CO2 [mitochondrion] | several | - | A0A0A8L135_9SACH | -
leucine transaminase (reversible) (No1) | 4-methyl-2-oxopentanoate [mitochondrion] + L-glutamate [mitochondrion] + 2.584e-07 prot_A0A0A8L135 [cytoplasm] → 2-oxoglutarate [mitochondrion] + L-leucine [mitochondrion] | several | - | A0A0A8L135_9SACH | -
isoleucine transaminase (No1) | 2-oxoglutarate [mitochondrion] + L-isoleucine [mitochondrion] + 2.584e-07 prot_A0A0A8L135 [cytoplasm] → (S)-3-methyl-2-oxopentanoate [mitochondrion] + L-glutamate [mitochondrion] | several | - | A0A0A8L135_9SACH | -
isoleucine transaminase (reversible) (No1) | (S)-3-methyl-2-oxopentanoate [mitochondrion] + L-glutamate [mitochondrion] + 2.584e-07 prot_A0A0A8L135 [cytoplasm] → 2-oxoglutarate [mitochondrion] + L-isoleucine [mitochondrion] | several | - | A0A0A8L135_9SACH | -
leucine transaminase (No1) | 2-oxoglutarate [mitochondrion] + L-leucine [mitochondrion] + 3.0933e-07 prot_A0A0A8L135 [cytoplasm] → 4-methyl-2-oxopentanoate [mitochondrion] + L-glutamate [mitochondrion] | several | - | A0A0A8L135_9SACH | -
valine transaminase, mitochondiral (reversible) (No1) | 3-methyl-2-oxobutanoate [mitochondrion] + L-glutamate [mitochondrion] + 2.584e-07 prot_A0A0A8L135 [cytoplasm] → 2-oxoglutarate [mitochondrion] + L-valine [mitochondrion] | several | - | A0A0A8L135_9SACH | -
oxoglutarate dehydrogenase (lipoamide) (No1) | 2-oxoglutarate [mitochondrion] + H+ [mitochondrion] + lipoamide [mitochondrion] + 4.2801e-07 prot_A0A0A8L4J6 [cytoplasm] + 4.2801e-07 prot_A0A0A8L705 [cytoplasm] + 4.2801e-07 prot_A0A0A8LBC2 [cytoplasm] → CO2 [mitochondrion] + S(8)-succinyldihydrolipoamide [mitochondrion] | several | - | A0A0A8L705_9SACH and A0A0A8L4J6_9SACH and A0A0A8LBC2_9SACH | -
oxoglutarate dehydrogenase (dihydrolipoamide S-succinyltransferase) (No1) | CoA [mitochondrion] + S(8)-succinyldihydrolipoamide [mitochondrion] + 3.0899e-07 prot_A0A0A8L4J6 [cytoplasm] + 3.0899e-07 prot_A0A0A8L705 [cytoplasm] + 3.0899e-07 prot_A0A0A8LBC2 [cytoplasm] → dihydrolipoamide [mitochondrion] + succinyl-CoA [mitochondrion] | several | - | A0A0A8L705_9SACH and A0A0A8L4J6_9SACH and A0A0A8LBC2_9SACH | -
glycine-cleavage complex (lipoamide) (arm) | dihydrolipoamide + NAD → pmet_r_0505 | mitochondrion | - | (A0A0A8L8C1_9SACH and A0A0A8L2H2_9SACH and A0A0A8L4J6_9SACH and A0A0A8L6L8_9SACH) or (A0A0A8L705_9SACH and A0A0A8L4J6_9SACH and A0A0A8LBC2_9SACH) | -
glycine-cleavage complex (lipoamide) (No1) | 3.0899e-07 prot_A0A0A8L2H2 [cytoplasm] + 3.0899e-07 prot_A0A0A8L4J6 [cytoplasm] + 3.0899e-07 prot_A0A0A8L6L8 [cytoplasm] + 3.0899e-07 prot_A0A0A8L8C1 [cytoplasm] + pmet_r_0505 [mitochondrion] → H+ [mitochondrion] + lipoamide [mitochondrion] + NADH [mitochondrion] | several | - | A0A0A8L8C1_9SACH and A0A0A8L2H2_9SACH and A0A0A8L4J6_9SACH and A0A0A8L6L8_9SACH | -
glycine-cleavage complex (lipoamide) (No1) | H+ [mitochondrion] + L-glycine [mitochondrion] + lipoamide [mitochondrion] + 4.2801e-07 prot_A0A0A8L2H2 [cytoplasm] + 4.2801e-07 prot_A0A0A8L4J6 [cytoplasm] + 4.2801e-07 prot_A0A0A8L6L8 [cytoplasm] + 4.2801e-07 prot_A0A0A8L8C1 [cytoplasm] → CO2 [mitochondrion] + S(8)-aminomethyldihydrolipoamide [mitochondrion] | several | - | A0A0A8L8C1_9SACH and A0A0A8L2H2_9SACH and A0A0A8L4J6_9SACH and A0A0A8L6L8_9SACH | -
glycine-cleavage system (lipoamide) (No1) | S(8)-aminomethyldihydrolipoamide [mitochondrion] + THF [mitochondrion] + 3.0899e-07 prot_A0A0A8L2H2 [cytoplasm] + 3.0899e-07 prot_A0A0A8L4J6 [cytoplasm] + 3.0899e-07 prot_A0A0A8L6L8 [cytoplasm] + 3.0899e-07 prot_A0A0A8L8C1 [cytoplasm] → 5,10-methylenetetrahydrofolate [mitochondrion] + ammonium [mitochondrion] + dihydrolipoamide [mitochondrion] | several | - | A0A0A8L8C1_9SACH and A0A0A8L2H2_9SACH and A0A0A8L4J6_9SACH and A0A0A8L6L8_9SACH | -
glycine-cleavage complex (lipoamide) (No2) | 3.0899e-07 prot_A0A0A8L4J6 [cytoplasm] + pmet_r_0505 [mitochondrion] + 3.0899e-07 prot_A0A0A8L705 [cytoplasm] + 3.0899e-07 prot_A0A0A8LBC2 [cytoplasm] → H+ [mitochondrion] + lipoamide [mitochondrion] + NADH [mitochondrion] | several | - | A0A0A8L705_9SACH and A0A0A8L4J6_9SACH and A0A0A8LBC2_9SACH | -
valine transaminase, mitochondiral (No1) | 2-oxoglutarate [mitochondrion] + L-valine [mitochondrion] + 2.2474e-07 prot_A0A0A8L135 [cytoplasm] → 3-methyl-2-oxobutanoate [mitochondrion] + L-glutamate [mitochondrion] | several | - | A0A0A8L135_9SACH | -
glycine cleavage system (No1) | L-glycine [mitochondrion] + NAD [mitochondrion] + THF [mitochondrion] + 3.0899e-07 prot_A0A0A8L2H2 [cytoplasm] + 3.0899e-07 prot_A0A0A8L4J6 [cytoplasm] + 3.0899e-07 prot_A0A0A8L6L8 [cytoplasm] + 3.0899e-07 prot_A0A0A8L8C1 [cytoplasm] → 5,10-methylenetetrahydrofolate [mitochondrion] + ammonium [mitochondrion] + CO2 [mitochondrion] + NADH [mitochondrion] | several | - | A0A0A8L8C1_9SACH and A0A0A8L2H2_9SACH and A0A0A8L4J6_9SACH and A0A0A8L6L8_9SACH | -
pyruvate dehydrogenase (No1) | CoA [mitochondrion] + NAD [mitochondrion] + pyruvate [mitochondrion] + 3.9739e-06 prot_A0A0A8L4J6 [cytoplasm] + 3.9739e-06 prot_A0A0A8L6W0 [cytoplasm] + 3.9739e-06 prot_A0A0A8LA70 [cytoplasm] + 3.9739e-06 prot_A0A0A8LAE2 [cytoplasm] + 3.9739e-06 prot_A0A0A8LBQ6 [cytoplasm] → acetyl-CoA [mitochondrion] + CO2 [mitochondrion] + NADH [mitochondrion] | several | - | A0A0A8LA70_9SACH and A0A0A8LAE2_9SACH and A0A0A8L4J6_9SACH and A0A0A8L6W0_9SACH and A0A0A8LBQ6_9SACH | -
acetyl-CoA C-acetyltransferase | 2 acetyl-CoA → acetoacetyl-CoA + CoA | mitochondrion | 2.3.1.9 | A0A0A8L6J9_9SACH | -
acetyl-CoA C-acetyltransferase (reversible) | acetoacetyl-CoA + CoA → 2 acetyl-CoA | mitochondrion | 2.3.1.9 | A0A0A8L6J9_9SACH | -
hydroxymethylglutaryl CoA synthase (No1) | acetoacetyl-CoA [mitochondrion] + acetyl-CoA [mitochondrion] + H2O [mitochondrion] + 0.0041646 prot_A0A0A8L4H2 [cytoplasm] → 3-hydroxy-3-methylglutaryl-CoA [mitochondrion] + CoA [mitochondrion] + H+ [mitochondrion] | several | - | A0A0A8L4H2_9SACH | -
tetrahydrofolate aminomethyltransferase (No1) | 5,10-methenyl-THF [mitochondrion] + H2O [mitochondrion] + 3.0899e-07 prot_A0A0A8L2H2 [cytoplasm] + 3.0899e-07 prot_A0A0A8L4J6 [cytoplasm] + 3.0899e-07 prot_A0A0A8L6L8 [cytoplasm] + 3.0899e-07 prot_A0A0A8L8C1 [cytoplasm] → 5-formyltetrahydrofolic acid [mitochondrion] + H+ [mitochondrion] | several | - | A0A0A8L8C1_9SACH and A0A0A8L2H2_9SACH and A0A0A8L4J6_9SACH and A0A0A8L6L8_9SACH | -
acetyl-CoA C-acetyltransferase | 2 acetyl-CoA → acetoacetyl-CoA + CoA | cytoplasm | 2.3.1.9 | A0A0A8L6J9_9SACH | -
acetyl-CoA C-acetyltransferase (reversible) | acetoacetyl-CoA + CoA → 2 acetyl-CoA | cytoplasm | 2.3.1.9 | A0A0A8L6J9_9SACH | -
hydroxymethylglutaryl CoA synthase (No1) | acetoacetyl-CoA + acetyl-CoA + H2O + 0.0041646 prot_A0A0A8L4H2 → 3-hydroxy-3-methylglutaryl-CoA + CoA + H+ | cytoplasm | - | A0A0A8L4H2_9SACH | -
glycine-cleavage complex (lipoylprotein) (No1) | H+ [mitochondrion] + L-glycine [mitochondrion] + lipoylprotein [mitochondrion] + 3.0899e-07 prot_A0A0A8L2H2 [cytoplasm] + 3.0899e-07 prot_A0A0A8L4J6 [cytoplasm] + 3.0899e-07 prot_A0A0A8L6L8 [cytoplasm] + 3.0899e-07 prot_A0A0A8L8C1 [cytoplasm] → CO2 [mitochondrion] + S(8)-aminomethyldihydrolipoylprotein [mitochondrion] | several | - | A0A0A8L8C1_9SACH and A0A0A8L2H2_9SACH and A0A0A8L4J6_9SACH and A0A0A8L6L8_9SACH | -
glycine-cleavage complex (lipoylprotein) (No1) | S(8)-aminomethyldihydrolipoylprotein [mitochondrion] + THF [mitochondrion] + 3.0899e-07 prot_A0A0A8L2H2 [cytoplasm] + 3.0899e-07 prot_A0A0A8L4J6 [cytoplasm] + 3.0899e-07 prot_A0A0A8L6L8 [cytoplasm] + 3.0899e-07 prot_A0A0A8L8C1 [cytoplasm] → 5,10-methylenetetrahydrofolate [mitochondrion] + ammonium [mitochondrion] + dihydrolipoylprotein [mitochondrion] | several | - | A0A0A8L8C1_9SACH and A0A0A8L2H2_9SACH and A0A0A8L4J6_9SACH and A0A0A8L6L8_9SACH | -
glycine-cleavage complex (lipoylprotein) (No1) | dihydrolipoylprotein [mitochondrion] + NAD [mitochondrion] + 3.0899e-07 prot_A0A0A8L2H2 [cytoplasm] + 3.0899e-07 prot_A0A0A8L4J6 [cytoplasm] + 3.0899e-07 prot_A0A0A8L6L8 [cytoplasm] + 3.0899e-07 prot_A0A0A8L8C1 [cytoplasm] → H+ [mitochondrion] + lipoylprotein [mitochondrion] + NADH [mitochondrion] | several | - | A0A0A8L8C1_9SACH and A0A0A8L2H2_9SACH and A0A0A8L4J6_9SACH and A0A0A8L6L8_9SACH | -

Genes: A0A0A8LDA0_9SACH, A0A0A8LCC7_9SACH, A0A0A8L6J9_9SACH, A0A0A8L867_9SACH, A0A0A8L498_9SACH, A0A0A8L7U3_9SACH, A0A0A8L135_9SACH, A0A0A8L8C1_9SACH, A0A0A8L2H2_9SACH, A0A0A8L4J6_9SACH, A0A0A8L6L8_9SACH, A0A0A8L705_9SACH, A0A0A8LBC2_9SACH, A0A0A8L4H2_9SACH, A0A0A8LA70_9SACH, A0A0A8LAE2_9SACH, A0A0A8L6W0_9SACH, A0A0A8LBQ6_9SACH